One subsystem of 47839.7 (emmamglass/ProbioticsAndWomensHealth), a genome-scale metabolic model of Mycobacterium triplex: 8 reactions and 50 genes.
The model file names no subsystems; reactions are grouped by the subsystem or pathway that their identifiers have in BiGG, VMH, KEGG or MetaCyc, so a group may be only a fragment of its pathway.
Gene identifiers with a prefix, such as cfi:Celf_3754, appear to be sequence matches in KEGG and can belong to other species.

reaction | equation | compartment | EC | gene rule | PMID
cis-1,3-Dichloropropene chlorohydrolase | cis-1,3-Dichloropropene + H2O ⇌ cis-3-Chloro-2-propene-1-ol + H+ + Cl- | cytosol | 3.8.1.5 | cfi:Celf_3754 or mfj:MFLOJ_06360 or mfj:MFLOJ_07610 or ome:OLMES_3894 or samy:DB32_007926 or msm:MSMEG_6837 or mfj:MFLOJ_58400 | -
1,2-Dichloroethane halidohydrolase | Dutch liquid + H2O ⇌ 2-Chloroethanol + H+ + Cl- | cytosol | 3.8.1.5 | cfi:Celf_3754 or mfj:MFLOJ_06360 or mfj:MFLOJ_07610 or ome:OLMES_3894 or samy:DB32_007926 or msm:MSMEG_6837 or mfj:MFLOJ_58400 | -
trans-1,3-Dichloropropene chlorohydrolase | trans-1,3-Dichloropropene + H2O ⇌ trans-3-Chloro-2-propene-1-ol + H+ + Cl- | cytosol | 3.8.1.5 | cfi:Celf_3754 or mfj:MFLOJ_06360 or mfj:MFLOJ_07610 or ome:OLMES_3894 or samy:DB32_007926 or msm:MSMEG_6837 or mfj:MFLOJ_58400 | -
cis-3-Chloro-2-propene-1-ol:NAD+ oxidoreductase | NAD + cis-3-Chloro-2-propene-1-ol ⇌ NADH + H+ + cis-3-Chloroallyl aldehyde | cytosol | 1.1.1.1 | mfj:MFLOJ_41770 or fal:FRAAL5274 or bpe:BP0777 or toy:FO059_07865 or msm:MSMEG_6616 or tvo:TVG1348694 or rha:RHA1_ro00525 or lpx:ASU28_03175 or nfa:NFA_35620 or bts:Btus_1061 or bxe:Bxe_C1266 or gpo:GPOL_c28920 or mfj:MFLOJ_18620 or mfj:MFLOJ_06010 or scu:SCE1572_03395 or mfj:MFLOJ_58300 or scl:sce0475 or mdx:BTO20_12475 or rpb:RPB_1148 | -
rxn06890 | cis-3-Chloroallyl aldehyde + H2O → cis-3-Chloroacrylic acid + 3 H+ | cytosol | 1.2.1.3 | mfj:MFLOJ_22450 or mmm:W7S_05780 or psea:WY02_17810 or mia:OCU_17300 or mfj:MFLOJ_56690 or mchi:AN480_05245 or mfj:MFLOJ_56710 or mft:XA26_02710 or mfj:MFLOJ_43680 or sld:T261_0279 or mfj:MFLOJ_32720 or mfj:MFLOJ_32170 or mav:MAV_2564 or myv:G155_01255 or bxe:Bxe_A0172 or mfj:MFLOJ_55470 or mav:MAV_2647 or mfj:MFLOJ_48630 or mfj:MFLOJ_41840 or mfj:MFLOJ_30930 or mfj:MFLOJ_04780 | -
Chloroacetaldehyde:NAD+ oxidoreductase | 2-Chloroethanal + H2O + NAD ⇌ Chloroacetic acid + NADH + 2 H+ | cytosol | 1.2.1.-, 1.2.1.3 | mfj:MFLOJ_22450 or mmm:W7S_05780 or psea:WY02_17810 or mia:OCU_17300 or mfj:MFLOJ_56690 or mchi:AN480_05245 or mfj:MFLOJ_56710 or mft:XA26_02710 or mfj:MFLOJ_43680 or sld:T261_0279 or mfj:MFLOJ_32720 or mfj:MFLOJ_32170 or mav:MAV_2564 or myv:G155_01255 or bxe:Bxe_A0172 or mfj:MFLOJ_55470 or mav:MAV_2647 or mfj:MFLOJ_48630 or mfj:MFLOJ_41840 or mfj:MFLOJ_30930 or mfj:MFLOJ_04780 | -
Reduced Ferredoxin:Acetylene Oxidoreductase (Atp-Hydrolysing) | Ethyne + H2O + ATP + H+ + Reducedferredoxin ⇌ Ethylene + ADP + Phosphate + Oxidizedferredoxin | cytosol | 1.18.6.1 | geo:Geob_2455 or rca:Rcas_4043 | -
ethylene oxide hydrolase | 1,2-Ethanediol → Ethylene oxide + H2O | cytosol | 3.3.2.10 | tbh:Tbon_07320 | -

Genes: cfi:Celf_3754, mfj:MFLOJ_06360, mfj:MFLOJ_07610, ome:OLMES_3894, samy:DB32_007926, msm:MSMEG_6837, mfj:MFLOJ_58400, mfj:MFLOJ_22450, mmm:W7S_05780, psea:WY02_17810, mia:OCU_17300, mfj:MFLOJ_56690, mchi:AN480_05245, mfj:MFLOJ_56710, mft:XA26_02710, mfj:MFLOJ_43680, sld:T261_0279, mfj:MFLOJ_32720, mfj:MFLOJ_32170, mav:MAV_2564, myv:G155_01255, bxe:Bxe_A0172, mfj:MFLOJ_55470, mav:MAV_2647, mfj:MFLOJ_48630, mfj:MFLOJ_41840, mfj:MFLOJ_30930, mfj:MFLOJ_04780, mfj:MFLOJ_41770, fal:FRAAL5274, bpe:BP0777, toy:FO059_07865, msm:MSMEG_6616, tvo:TVG1348694, rha:RHA1_ro00525, lpx:ASU28_03175, nfa:NFA_35620, bts:Btus_1061, bxe:Bxe_C1266, gpo:GPOL_c28920, mfj:MFLOJ_18620, mfj:MFLOJ_06010, scu:SCE1572_03395, mfj:MFLOJ_58300, scl:sce0475, mdx:BTO20_12475, rpb:RPB_1148, geo:Geob_2455, rca:Rcas_4043, tbh:Tbon_07320

Subsystem: Chloroalkane and chloroalkene degradation